AGORA2 Klebsiella pneumoniae G5 2: O-glycan degradation
Organism: Klebsiella pneumoniae G5 2
5 reactions and 7 genes.
Reactions are grouped by the subsystem they have in other AGORA2 strains.

1. GD1b synthase
   CMP-N-acetyl-beta-neuraminate(2-) + ganglioside GM1 <=> CMP + GD1b + H+  (cytoplasm)
   Genes: K689_RS0101815 or WP_004144656.1

2. GD2 synthase
   N-Acetyl-D-galactosaminyl-1,4-beta-N-acetylneuraminyl-2,3-alpha-D- galactosyl-1,4-beta-D-glucosylceramide + CMP-N-acetyl-beta-neuraminate(2-) <=> CMP + GD2 + H+  (cytoplasm)
   Genes: WP_004144656.1 or K689_RS0101815

3. GQ1 synthase
   CMP-N-acetyl-beta-neuraminate(2-) + GT1a <=> CMP + GQ1 + H+  (cytoplasm)
   Genes: K689_RS0101815 or WP_004144656.1

4. GT1b synthase
   CMP-N-acetyl-beta-neuraminate(2-) + N-acetylneuraminosyl-D-galactosyl-N-acetyl-D-galactosaminyl-(N-acetylneuraminosyl)-D-galactosyl-D-glucosylceramide dianion <=> CMP + GT1b + H+  (cytoplasm)
   Genes: WP_004144656.1 or K689_RS0101815

5. Sialidase, Cytosol (Neu2)
   GT1b + H2O => N-acetylneuraminate + GD1b  (cytoplasm)
   Genes: K689_RS0104715 or K689_RS0117900 or WP_004174521.1 or WP_002912825.1 or K689_RS0116000